One subsystem of Model Exported from COBRA Toolbox (hongzhonglu/yeast_GEM_multi_omics_analysis), a genome-scale metabolic model of Saccharomyces cerevisiae S288C: 6 reactions and 2 genes.

- 4-(phosphonooxy)-L-threonine + H2O -> 4-hydroxy-L-threonine + phosphate in the cytoplasm. 4-hydroxy-L-threonine synthase, encoded by THR4 [YCR053W].
- H2O + oxygen + pyridoxamine 5'-phosphate -> ammonium + hydrogen peroxide + pyridoxal 5'-phosphate in the cytoplasm. pyridoxamine 5'-phosphate oxidase, encoded by PDX3 [YBR035C].
- oxygen + pyridoxine 5'-phosphate -> hydrogen peroxide + pyridoxal 5'-phosphate in the cytoplasm. pyridoxine 5'-phosphate oxidase, encoded by PDX3 [YBR035C]. rxnDirection curated (PR #227)
- oxygen + pyridoxine -> hydrogen peroxide + pyridoxal in the cytoplasm. pyridoxine oxidase, encoded by PDX3 [YBR035C].
- ammonium + 2 H2O + 0.5 oxygen + pyridoxal -> 2 hydrogen peroxide + pyridoxamine in the cytoplasm. pyridoxal oxidase, encoded by PDX3 [YBR035C].
- H2O + pyridoxamine 5'-phosphate -> phosphate + pyridoxamine in the cytoplasm. pyridoxamine phosphatase, no gene assigned.

Genes: THR4, PDX3

Subsystem: Vitamin b6 metabolism